Vitamin B6 metabolism in Pseudomonas putida HB3267
Subsystem of AGORA2 Pseudomonas putida HB3267, a genome-scale metabolic model of Pseudomonas putida HB3267, version 2.01. It holds 13 reactions and 16 genes.
Reactions are grouped by the subsystem they have in other AGORA2 strains.

- D-Erythrose 4-phosphate + H2O + NAD+ <=> 4-Phospho-D-erythronate + 2 H+ + NADH in the cytoplasm. Erythrose 4-phosphate dehydrogenase (EC 1.2.1.72), encoded by 1215088.3.1067.peg or 1215088.3.2355.peg. MetaNetX MNXR1822.
- 4-Phospho-D-erythronate + NAD+ <=> H+ + NADH + 2-Oxo-3-hydroxy-4-phosphobutanoate in the cytoplasm. Erythronate 4-phosphate (4per) dehydrogenase (EC 1.1.1.290), encoded by 1215088.3.1655_3.peg or 1215088.3.3708_4.peg or 1215088.3.3954_4.peg or 1215088.3.5064_4.peg or 1215088.3.861_4.peg. MetaNetX MNXR4160.
- L-glutamate + 2-Oxo-3-hydroxy-4-phosphobutanoate <=> 2-Oxoglutarate + O-Phospho-4-hydroxy-L-threonine in the cytoplasm. O-Phospho-4-hydroxy-L-threonine:2-oxoglutarate aminotransferase (EC 2.6.1.52), encoded by 1215088.3.1375.peg. MetaNetX MNXR32039.
- H2O + O-Phospho-4-hydroxy-L-threonine => 4-Hydroxy-L-threonine + phosphate in the cytoplasm. 4-Hydroxy-L-threonine synthase (EC 4.2.3.1), encoded by B479_RS03825 or B479_RS05750. MetaNetX MNXR239.
- NAD+ + O-Phospho-4-hydroxy-L-threonine <=> 2-Amino-3-oxo-4-phosphonooxybutyrate + H+ + NADH in the cytoplasm. NAD-dependent threonine 4-phosphate dehydrogenase (EC 1.1.1.262), encoded by 1215088.3.492_6.peg. MetaNetX MNXR85368.
- 3-Amino-2-oxopropyl phosphate + 1-deoxy-D-xylulose 5-phosphate => 2 H2O + H+ + Pyridoxine 5-phosphate + phosphate in the cytoplasm. pyridoxine 5-phosphate synthase (EC 2.6.99.2), encoded by 1215088.3.4241.peg. MetaNetX MNXR8716.
- O2 + Pyridoxine 5-phosphate => Hydrogen peroxide + Pyridoxal 5-phosphate in the cytoplasm. Pyridoxine 5-Phosphate Oxidase (EC 1.4.3.5), encoded by 1215088.3.4161.peg. MetaNetX MNXR4138.
- NAD+ + Pyridoxine 5-phosphate => H+ + NADH + Pyridoxal 5-phosphate in the cytoplasm. pyridoxine 5-phosphate oxidase (anaerboic (EC 1.4.3.5), no gene assigned.
- Glyceraldehyde 3-phosphate + L-glutamine + D-ribulose 5-phosphate(2-) => L-glutamate + 3 H2O + H+ + phosphate + Pyridoxal 5-phosphate in the cytoplasm. Pyridoxine biosynthesis glutamine amidotransferase (EC 2.4.2.-), no gene assigned. MetaNetX MNXR79873.
- ATP + Pyridoxamine => ADP + H+ + Pyridoxamine 5-phosphate in the cytoplasm. Pyridoxamine Kinase (EC 2.7.1.35), encoded by B479_RS26660. Rhea 25107; KEGG R02493; MetaNetX MNXR103357.
- H2O + O2 + Pyridoxamine 5-phosphate => Hydrogen peroxide + Ammonium + Pyridoxal 5-phosphate in the cytoplasm. Pyridoxamine 5-Phosphate Oxidase (EC 1.4.3.5), encoded by B479_RS20845. MetaNetX MNXR84084.
- ATP + Pyridoxal => ADP + H+ + Pyridoxal 5-phosphate in the cytoplasm. Pyridoxal Kinase (EC 2.7.1.35), encoded by 1215088.3.5301_11.peg. Rhea 10227; KEGG R00174; MetaNetX MNXR103361.
- ATP + Pyridoxine => ADP + H+ + Pyridoxine 5-phosphate in the cytoplasm. Pyridoxine Kinase (EC 2.7.1.35), encoded by B479_RS26660. Rhea 25111; KEGG R01909; MetaNetX MNXR103362.